De Novo Triacylglycerol Biosynthesis TG(20:1(11Z)/20:3(5Z,8Z,11Z)/18:2(9Z,12Z)) (SMP0022759, PW023634)

Organism: Homo sapiens
Category: Metabolic

Summary:
A triglyceride (TG, triacylglycerol, TAG, or triacylglyceride) is an ester derived from glycerol and three fatty acids. Triglycerides are the main constituents of body fat in humans and other animals, as well as vegetable fat. They are also present in the blood to enable the bidirectional transference of adipose fat and blood glucose from the liver, and are a major component of human skin oils. (Wikipedia) De novo biosynthesis of triglycerides is also known as the phosphatidic acid pathway, and it is mainly associated with the liver and adipose tissue. All membrane-localized enzymes are coloured dark green in the image. First, dihydroxyacetone phosphate (or glycerone phosphate) from glycolysis is used by the cytosolic enzyme glycerol-3-phosphate dehydrogenase [NAD(+)] to synthesize sn-glycerol 3-phosphate. Second, the mitochondrial outer membrane enzyme glycerol-3-phosphate acyltransferase esterifies an acyl-group to the sn-1 position of sn-glycerol 3-phosphate to form 1-acyl-sn-glycerol 3-phosphate (lysophosphatidic acid or LPA). The next three steps are localized to the endoplasmic reticulum membrane. The enzyme 1-acyl-sn-glycerol-3-phosphate acyltransferase converts LPA into phosphatidic acid (1,2-diacyl-sn-glycerol 3-phosphate) by esterifying an acyl-group to the sn-2 position of the glycerol backbone. Next, magnesium-dependent phosphatidate phosphatase catalyzes the conversion of phosphatidic acid into diacylglycerol. Last, the enzyme diacylglycerol O-acyltransferase synthesizes triacylglycerol from diacylglycerol and a fatty acyl-CoA.

Steps:
1. NADH + Dihydroxyacetone phosphate + Hydrogen Ion => NAD + Glycerol 3-phosphate; catalysed by Glycerol-3-phosphate dehydrogenase [NAD(+)], cytoplasmic (GPD1)
2. Gondoyl-CoA + Glycerol 3-phosphate => Coenzyme A + LPA(20:1(11Z)/0:0); catalysed by Glycerol-3-phosphate acyltransferase 1, mitochondrial (GPAM)
3. LPA(20:1(11Z)/0:0) + Meadoyl-CoA => Coenzyme A + PA(20:1(11Z)/20:3(5Z,8Z,11Z)); catalysed by 1-acyl-sn-glycerol-3-phosphate acyltransferase alpha (AGPAT1)
4. Water + PA(20:1(11Z)/20:3(5Z,8Z,11Z)) => DG(20:1(11Z)/20:3(5Z,8Z,11Z)/0:0) + Phosphate; catalysed by Phosphatidate phosphatase LPIN1 (LPIN1)
5. Linoleoyl-CoA + DG(20:1(11Z)/20:3(5Z,8Z,11Z)/0:0) => Coenzyme A + TG(20:1(11Z)/20:3(5Z,8Z,11Z)/18:2(9Z,12Z)); catalysed by Diacylglycerol O-acyltransferase 1 (DGAT1)

Linked pathways:
Glycolysis via Dihydroxyacetone phosphate

Proteins:
Glycerol-3-phosphate acyltransferase 1, mitochondrial (GPAM, Q9HCL2); Glycerol-3-phosphate dehydrogenase [NAD(+)], cytoplasmic (GPD1, P21695); 1-acyl-sn-glycerol-3-phosphate acyltransferase alpha (AGPAT1, Q99943); Diacylglycerol O-acyltransferase 1 (DGAT1, O75907); Phosphatidate phosphatase LPIN1 (LPIN1, Q14693)

Metabolites:
Coenzyme A; DG(20:1(11Z)/20:3(5Z,8Z,11Z)/0:0); Dihydroxyacetone phosphate; Glycerol 3-phosphate; Gondoyl-CoA; Hydrogen Ion; LPA(20:1(11Z)/0:0); Linoleoyl-CoA; Meadoyl-CoA; NAD; NADH; PA(20:1(11Z)/20:3(5Z,8Z,11Z)); Phosphate; TG(20:1(11Z)/20:3(5Z,8Z,11Z)/18:2(9Z,12Z)); Water

References:
PMID 18238778, PMID 21873652, PMID 16214399, PMID 8944226, PMID 24549054, PMID 7772607, PMID 14702039, PMID 17974005